AGORA 1.03 Micromonospora aurantiaca ATCC 27029: Ubiquinone and other terpenoid-quinone biosynthesis
Organism: Micromonospora aurantiaca ATCC 27029
16 reactions and 8 genes.

1. 1,4-dihydroxy-6-naphthoate octaprenyltransferase (predicted reaction) (DH6NAOT4)
   1,4-dihydroxy-6-naphthoate + H+ + all-trans-Octaprenyl diphosphate => 2-Demethylmenaquinol 8 + CO2 + Diphosphate  (cytosol)
   Genes: 644283.3.peg.4401

2. Hydroxybenzoate octaprenyltransferase (HBZOPT), EC 2.5.1.39
   4-hydroxybenzoate + all-trans-Octaprenyl diphosphate => 3-Octaprenyl-4-hydroxybenzoate + Diphosphate  (cytosol)
   Genes: unknown gene

3. Octaprenyl-hydroxybenzoate decarboxylase (OPHBDC), EC 4.1.1.98
   3-Octaprenyl-4-hydroxybenzoate + H+ => 2-Octaprenylphenol + CO2  (cytosol)
   Genes: g.2745.peg.2017

4. R04987 (NOPHMO)
   2-Octaprenylphenol + H+ + NADPH + O2 => 2-Octaprenyl-6-hydroxyphenol + H2O + NADP+  (cytosol)
   Genes: g.2745.peg.1074

5. 2-octaprenyl-6-hydroxyphenol methylase (OHPHM), EC 2.1.1.222
   2-Octaprenyl-6-hydroxyphenol + S-Adenosyl-L-methionine => 2-Octaprenyl-6-methoxyphenol + S-Adenosyl-L-homocysteine + H+  (cytosol)
   Genes: 644283.3.peg.1516 or 644283.3.peg.2509

6. 2-octaprenyl-6-methoxyphenol hydroxylase (anaerobic) (OMPHHX3)
   2-Octaprenyl-6-methoxyphenol + 2 ATP + 3 H2O + NAD+ => 2-Octaprenyl-6-methoxy-1,4-benzoquinol + 2 ADP + 3 H+ + NADH + 2 phosphate  (cytosol)

7. 2-Octaprenyl-6-methoxy-benzoquinol methylase (OMBZLM), EC 2.1.1.201
   2-Octaprenyl-6-methoxy-1,4-benzoquinol + S-Adenosyl-L-methionine => 2-Octaprenyl-3-methyl-6-methoxy- 1,4-benzoquinol + S-Adenosyl-L-homocysteine + H+  (cytosol)

8. 2-Octaprenyl-3-methyl-6-methoxy-1,4-benzoquinol hydroxylase (anaerobic) (OMMBLHX3)
   2-Octaprenyl-3-methyl-6-methoxy- 1,4-benzoquinol + 2 ATP + 3 H2O + NAD+ => 2-Octaprenyl-3-methyl-5-hydroxy-6-methoxy-1,4-benzoquinol + 2 ADP + 3 H+ + NADH + 2 phosphate  (cytosol)

9. 3-Dimethylubiquinonol 3-methyltransferase (DMQMT), EC 2.1.1.64
   2-Octaprenyl-3-methyl-5-hydroxy-6-methoxy-1,4-benzoquinol + S-Adenosyl-L-methionine => S-Adenosyl-L-homocysteine + H+ + Ubiquinol-8  (cytosol)
   Genes: 644283.3.peg.1516 or 644283.3.peg.2509

10. S-adenosylmethione:2-demthylmenaquinone methyltransferase (menaquinone 7), reversed (AMMQT7rev)
   S-Adenosyl-L-homocysteine + H+ + Menaquinone 7 => 2-Demethylmenaquinone 7 + S-Adenosyl-L-methionine  (cytosol)
   Genes: unknown gene

11. 1,4-dihydroxy-2-naphthoate polyprenyltransferase (DHNAOT7)
   2-Demethylmenaquinone 7 + CO2 + NADH + Diphosphate => 1,4-Dihydroxy-2-naphthoate + all-trans-Heptaprenyl diphosphate + NAD+  (cytosol)
   Genes: unknown gene

12. 1,4-dihydroxy-2-naphthoate octaprenyltransferase (EC 2.5.1.74) (DHNAOPT)
   1,4-Dihydroxy-2-naphthoate + Phytyl diphosphate <=> CO2 + Demethylphylloquinone + H+ + Diphosphate  (cytosol)
   Genes: g.2745.peg.5828

13. 1,4-dihydroxy-2-naphthoate octaprenyltransferase (DHNAOT4), EC 2.5.1.74
   1,4-Dihydroxy-2-naphthoate + H+ + all-trans-Octaprenyl diphosphate => 2-Demethylmenaquinol 8 + CO2 + Diphosphate  (cytosol)
   Genes: g.2745.peg.5828

14. S-adenosylmethione:2-demthylmenaquinone methyltransferase (menaquinone 8) (AMMQT8r)
   2-Demethylmenaquinone 8 + S-Adenosyl-L-methionine <=> S-Adenosyl-L-homocysteine + H+ + Menaquinone 8  (cytosol)
   Genes: unknown gene

15. 2-Octaprenylphenol hydroxylase (anaerobic) (OPHHX3)
   2-Octaprenylphenol + 2 ATP + 3 H2O + NAD+ => 2-Octaprenyl-6-hydroxyphenol + 2 ADP + 3 H+ + NADH + 2 phosphate  (cytosol)

16. naphthoate synthase (NPHS), EC 4.1.3.36
   O-Succinylbenzoyl-CoA => CoA + 1,4-Dihydroxy-2-naphthoate  (cytosol)
   Genes: g.2745.peg.3437 or g.2745.peg.6111